One subsystem of AGORA2 Pseudomonas aeruginosa CI27, a genome-scale metabolic model of Pseudomonas aeruginosa CI27, version 2.01: 3 reactions and 16 genes.
Reactions are grouped by the subsystem they have in other AGORA2 strains.

- 2 H+ + 2 superoxide => Hydrogen peroxide + O2 in the cytoplasm. Superoxide Dismutase (EC 1.15.1.1), encoded by PACI27_RS25075 or PACI27_RS24560 or WP_003094005.1 or WP_003098862.1.
- Hydrogen peroxide + Reduced thioredoxin => 2 H2O + Oxidized thioredoxin in the cytoplasm. hydrogen peroxide reductase (thioredoxin) (EC 1.11.1.7), encoded by PACI27_RS23735 or PACI27_RS29625 or PACI27_RS22680 or PACI27_RS13630 or WP_003102387.1.
- 2 Hydrogen peroxide => 2 H2O + O2 in the cytoplasm. Hydrogen-Peroxide:Hydrogen-Peroxide Oxidoreductase Ec:1.11.1.6, encoded by PACI27_RS16415 or PACI27_RS26360 or PACI27_RS03775 or WP_003103909.1 or PACI27_RS15370 or WP_003094881.1 or WP_003139801.1 or WP_003094881.1 or WP_003139801.1 or PACI27_RS15370 or PACI27_RS26360 or PACI27_RS03775 or PACI27_RS16415 or WP_003103909.1.

Genes: PACI27_RS25075, PACI27_RS24560, WP_003094005.1, WP_003098862.1, PACI27_RS23735, PACI27_RS29625, PACI27_RS22680, PACI27_RS13630, WP_003102387.1, PACI27_RS16415, PACI27_RS26360, PACI27_RS03775, WP_003103909.1, PACI27_RS15370, WP_003094881.1, WP_003139801.1

Subsystem: ROS detoxification